One subsystem of BF (cumbof/muODE), a genome-scale metabolic model of an organism or community that the file does not name: 27 reactions and 4 genes.

1. Glycerol:NAD+ oxidoreductase, EC 1.1.1.21
   NAD + Glycerol <=> H+ + NADH + D-Glyceraldehyde  (cytosol)
   Genes: CR626927_1_203 or CR626927_1_2035 or CR626927_1_722
   KEGG R01036; MetaNetX MNXR95709

2. Glycerol:NADP+ oxidoreductase, EC 1.1.1.21
   NADP + Glycerol <=> H+ + NADPH + D-Glyceraldehyde  (cytosol)
   Genes: CR626927_1_203 or CR626927_1_2035 or CR626927_1_2604 or CR626927_1_722
   KEGG R01041; MetaNetX MNXR95711

3. Xylitol:NADP+ oxidoreductase, EC 1.1.1.21
   NADP + Xylitol <=> H+ + NADPH + Xylose  (cytosol)
   Genes: CR626927_1_2035 or CR626927_1_2604 or CR626927_1_722
   KEGG R01431; MetaNetX MNXR105261

4. L-Arabitol:NAD+ 1-oxidoreductase, EC 1.1.1.21
   NAD + L-Lyxitol <=> H+ + NADH + L-Arabinose  (cytosol)
   Genes: CR626927_1_2035 or CR626927_1_2604 or CR626927_1_722
   KEGG R01758; MetaNetX MNXR107157

5. L-Arabitol:NADP+ 1-oxidoreductase, EC 1.1.1.21
   NADP + L-Lyxitol <=> H+ + NADPH + L-Arabinose  (cytosol)
   Genes: CR626927_1_2035 or CR626927_1_2604 or CR626927_1_722
   KEGG R01759; MetaNetX MNXR107158

6. D-Glucitol:NADP+ 1-oxidoreductase, EC 1.1.1.21
   NADP + Sorbitol <=> H+ + NADPH + D-Glucose  (cytosol)
   Genes: CR626927_1_2035 or CR626927_1_2604 or CR626927_1_722

7. Propane-1,2-diol:NAD+ 1-oxidoreductase, EC 1.1.1.21
   NADP + 1,2-Propanediol <=> H+ + NADPH + Lactaldehyde  (cytosol)
   Genes: CR626927_1_2035 or CR626927_1_2604 or CR626927_1_722
   KEGG R02259, R02577; MetaNetX MNXR107414

8. Lactaldehyde:NAD+ 1-oxidoreductase, EC 1.1.1.21
   NAD + Lactaldehyde <=> H+ + NADH + 2-Oxopropanal  (cytosol)
   Genes: CR626927_1_2035 or CR626927_1_2604 or CR626927_1_722
   KEGG R02531, R10715; MetaNetX MNXR95715

9. (R)-Lactaldehyde:NAD+ oxidoreductase, EC 1.1.1.21
   NAD + D-Lactaldehyde <=> H+ + NADH + 2-Oxopropanal  (cytosol)
   Genes: CR626927_1_2035 or CR626927_1_2604 or CR626927_1_722
   KEGG R02527; MetaNetX MNXR101008

10. aldose reductase (methylglyoxal), EC 1.1.1.21
   H+ + NADPH + 2-Oxopropanal <=> NADP + Acetol  (cytosol)
   Genes: CR626927_1_2035 or CR626927_1_2604 or CR626927_1_722
   KEGG R02528; MetaNetX MNXR95788

11. Lactaldehyde:NAD+ 1-oxidoreductase, EC 1.1.1.21
   NAD + L-Lactaldehyde <=> H+ + NADH + 2-Oxopropanal  (cytosol)
   Genes: CR626927_1_2035 or CR626927_1_2604 or CR626927_1_722

12. Alditol:NAD+ 1-oxidoreductase, EC 1.1.1.21
   NAD + Alditol <=> H+ + NADH + Aldose  (cytosol)
   Genes: CR626927_1_2035 or CR626927_1_2604 or CR626927_1_722
   KEGG R02819; MetaNetX MNXR107749

13. Alditol:NADP+ 1-oxidoreductase, EC 1.1.1.21
   NADP + Alditol <=> H+ + NADPH + Aldose  (cytosol)
   Genes: CR626927_1_2035 or CR626927_1_2604 or CR626927_1_722
   KEGG R02820; MetaNetX MNXR107750

14. galactitol:NAD+ 1-oxidoreductase, EC 1.1.1.21
   H+ + NADH + Galactose <=> NAD + Dulcose  (cytosol)
   Genes: CR626927_1_2035 or CR626927_1_2604 or CR626927_1_722
   KEGG R01093; MetaNetX MNXR106821

15. galactitol:NADP+ 1-oxidoreductase, EC 1.1.1.21
   H+ + NADPH + Galactose <=> NADP + Dulcose  (cytosol)
   Genes: CR626927_1_2035 or CR626927_1_2604 or CR626927_1_722
   KEGG R01095; MetaNetX MNXR100003

16. galactitol:NAD+ 1-oxidoreductase, EC 1.1.1.21
   H+ + NADH + beta D-Galactose <=> NAD + Dulcose  (cytosol)
   Genes: CR626927_1_2035 or CR626927_1_2604 or CR626927_1_722

17. galactitol:NAD+ 1-oxidoreductase, EC 1.1.1.21
   H+ + NADH + alpha-D-Galactose <=> NAD + Dulcose  (cytosol)
   Genes: CR626927_1_2035 or CR626927_1_2604 or CR626927_1_722

18. galactitol:NADP+ 1-oxidoreductase, EC 1.1.1.21
   H+ + NADPH + beta D-Galactose <=> NADP + Dulcose  (cytosol)
   Genes: CR626927_1_2035 or CR626927_1_2604 or CR626927_1_722

19. galactitol:NADP+ 1-oxidoreductase, EC 1.1.1.21
   H+ + NADPH + alpha-D-Galactose <=> NADP + Dulcose  (cytosol)
   Genes: CR626927_1_2035 or CR626927_1_2604 or CR626927_1_722

20. xylitol:NADP+ oxidoreductase, EC 1.1.1.21
   NADP + Xylitol <=> H+ + NADPH + alpha-D-Xylose  (cytosol)
   Genes: CR626927_1_2035 or CR626927_1_2604 or CR626927_1_722

21. xylitol:NADP+ oxidoreductase, EC 1.1.1.21
   NADP + Xylitol <=> H+ + NADPH + beta-D-Xylose  (cytosol)
   Genes: CR626927_1_2035 or CR626927_1_2604 or CR626927_1_722

22. L-Arabitol:NAD+ 1-oxidoreductase, EC 1.1.1.21
   NAD + L-Lyxitol <=> H+ + NADH + beta-L-Arabinose  (cytosol)
   Genes: CR626927_1_2035 or CR626927_1_2604 or CR626927_1_722

23. L-Arabitol:NADP+ 1-oxidoreductase, EC 1.1.1.21
   NADP + L-Lyxitol <=> H+ + NADPH + beta-L-Arabinose  (cytosol)
   Genes: CR626927_1_2035 or CR626927_1_2604 or CR626927_1_722

24. L-Arabitol:NAD+ 1-oxidoreductase, EC 1.1.1.21
   NAD + L-Lyxitol <=> H+ + NADH + alpha-L-Arabinose  (cytosol)
   Genes: CR626927_1_2035 or CR626927_1_2604 or CR626927_1_722

25. L-Arabitol:NADP+ 1-oxidoreductase, EC 1.1.1.21
   NADP + L-Lyxitol <=> H+ + NADPH + alpha-L-Arabinose  (cytosol)
   Genes: CR626927_1_2035 or CR626927_1_2604 or CR626927_1_722

26. Propane-1,2-diol:NAD+ 1-oxidoreductase, EC 1.1.1.21
   NADP + (2S)-propane-1,2-diol <=> H+ + NADPH + L-Lactaldehyde  (cytosol)
   Genes: CR626927_1_2035 or CR626927_1_2604 or CR626927_1_722

27. Propane-1,2-diol:NAD+ 1-oxidoreductase, EC 1.1.1.21
   NADP + (R)-1,2-Propanediol <=> H+ + NADPH + D-Lactaldehyde  (cytosol)
   Genes: CR626927_1_2035 or CR626927_1_2604 or CR626927_1_722

Genes: CR626927_1_203, CR626927_1_2035, CR626927_1_722, CR626927_1_2604

Subsystem: methylglyoxal degradation III